Path2Models BMID000000141241: Carotenoid biosynthesis
Organism: Deinococcus radiodurans (strain ATCC 13939 / DSM 20539 / JCM 16871 / LMG 4051 / NBRC 15346 / NCIMB 9279 / R1 / VKM B-1422)
12 reactions and 4 genes.
The model assigns no subsystems; reactions are grouped by the KEGG pathway of their KEGG reaction, so a group may be only a fragment of its pathway. Arrows are two-way because the pipeline did not curate directions.

1. carotenoid beta-end group lyase (decyclizing) (MNXR15454_i), EC 5.5.1.19
   all-trans-beta-carotene <=> gamma-carotene  (intracellular)
   Genes: DR_0801

2. carotenoid beta-end group lyase (decyclizing) (MNXR16029_i), EC 5.5.1.19
   lycopene <=> gamma-carotene  (intracellular)
   Genes: DR_0801

3. carotenoid beta-end group lyase (decyclizing) (MNXR60336_i), EC 5.5.1.-, 5.5.1.19
   delta-carotene <=> alpha-carotene  (intracellular)
   Genes: DR_0801

4. Geranylgeranyl-diphosphate:geranylgeranyl-diphosphate geranylgeranyltransferase (MNXR57020_i), EC 2.5.1.32, 2.5.1.99
   2 Geranylgeranyl diphosphate <=> diphosphate(3-) + (1R,2R,3R)-prephytoene diphosphate  (intracellular)
   Genes: DR_0862

5. prephytoene diphosphate:geranylgeranyl-diphosphate geranylgeranyltransferase (MNXR15602_i), EC 2.5.1.32
   diphosphate(3-) + 15-cis-phytoene <=> (1R,2R,3R)-prephytoene diphosphate  (intracellular)
   Genes: DR_0862 or MetaCyc_GH46_885_MONOMER

6. prephytoene diphosphate:geranylgeranyl-diphosphate geranylgeranyltransferase (MNXR8603_i), EC 2.5.1.32, 2.5.1.99
   diphosphate(3-) + all-trans-phytoene <=> (1R,2R,3R)-prephytoene diphosphate  (intracellular)
   Genes: DR_0862 or MetaCyc_GH46_885_MONOMER

7. carotenoid beta-end group lyase (decyclizing) (MNXR17616_i), EC 5.5.1.19
   beta-zeacarotene <=> 7,8-Dihydro-beta-carotene  (intracellular)
   Genes: DR_0801

8. carotenoid beta-end group lyase (decyclizing) (MNXR15795_i), EC 5.5.1.-, 5.5.1.19
   neurosporene <=> beta-zeacarotene  (intracellular)
   Genes: DR_0801

9. 15-cis-phytoene:acceptor oxidoreductase (MNXR61213_i), EC 1.3.99.-, 1.3.99.28, 1.3.99.29, 1.3.99.30, 1.3.99.31
   15-cis-phytoene + an oxidized electron acceptor <=> all-trans-phytofluene + AH2  (intracellular)
   Genes: DR_0861

10. 15-cis-phytoene:acceptor oxidoreductase (MNXR59715_i), EC 1.3.5.5, 1.3.99.-, 1.3.99.28, 1.3.99.29, 1.3.99.30, 1.3.99.31
   all-trans-zeta-carotene + AH2 <=> all-trans-phytofluene + an oxidized electron acceptor  (intracellular)
   Genes: DR_0861

11. Neurosporene, hydrogen-donor:oxygen oxidoreductase (MNXR59719_i), EC 1.3.5.6, 1.3.99.26, 1.3.99.30, 1.3.99.31
   2 H2O + lycopene + an oxidized electron acceptor <=> AH2 + dioxygen + neurosporene  (intracellular)
   Genes: DR_0861

12. zeta-Carotene, hydrogen-donor:oxygen oxidoreductase (MNXR59717_i), EC 1.3.5.6, 1.3.99.26, 1.3.99.28, 1.3.99.30, 1.3.99.31
   2 H2O + an oxidized electron acceptor + neurosporene <=> all-trans-zeta-carotene + AH2 + dioxygen  (intracellular)
   Genes: DR_0861

Genes: DR_0801, DR_0862, MetaCyc_GH46_885_MONOMER, DR_0861